Alanine, aspartate and glutamate metabolism in Lacticaseibacillus rhamnosus R0011
Subsystem of Lactobacillus rhamnosus R0011 (Tjmoutinho/Lactobacillus), a genome-scale metabolic model of Lacticaseibacillus rhamnosus R0011. It holds 12 reactions and 13 genes.
The model file names no subsystems; reactions are grouped by the subsystem or pathway that their identifiers have in BiGG, VMH, KEGG or MetaCyc, so a group may be only a fragment of its pathway.

1. Succinate-semialdehyde:NADP+ oxidoreductase, EC 1.2.1.16, 1.2.1.79
   H2O + NADP + 4-Oxobutanoate → NADPH + Succinate + 2 H+  (cytosol)
   Genes: 880592_._5_._peg_._2141

2. N-Acetyl-L-aspartate amidohydrolase, EC 3.5.1.15
   H2O + N-Acetyl-L-aspartate ⇌ Acetate + L-Aspartate  (cytosol)
   Genes: 880592_._5_._peg_._1228

3. L-Aspartate:2-oxoglutarate aminotransferase, EC 2.6.1.1
   2-Oxoglutarate + L-Aspartate ⇌ L-Glutamate + Oxaloacetate  (cytosol)
   Genes: 880592_._5_._peg_._1714 or 880592_._5_._peg_._612

4. L-Glutamate:ammonia ligase (ADP-forming), EC 6.3.1.2
   ATP + NH3 + L-Glutamate → ADP + Phosphate + L-Glutamine + H+  (cytosol)
   Genes: 880592_._5_._peg_._788

5. L-Glutamate:NADP+ oxidoreductase (transaminating), EC 1.4.1.13
   NADP + 2 L-Glutamate ⇌ NADPH + 2-Oxoglutarate + L-Glutamine + H+  (cytosol)
   Genes: 880592_._5_._peg_._992 and 880592_._5_._peg_._993

6. L-Glutamate:NADP+ oxidoreductase (deaminating), EC 1.4.1.3, 1.4.1.4
   H2O + NADP + L-Glutamate ⇌ NADPH + NH3 + 2-Oxoglutarate + H+  (cytosol)
   Genes: 880592_._5_._peg_._1938

7. L-Citrulline:L-aspartate ligase (AMP-forming), EC 6.3.4.5
   ATP + L-Aspartate + Citrulline ⇌ PPi + AMP + 2 H+ + L-Argininosuccinate  (cytosol)
   Genes: 880592_._5_._peg_._1282

8. 2-(Nomega-L-arginino)succinate arginine-lyase (fumarate-forming), EC 4.3.2.1
   L-Argininosuccinate ⇌ L-Arginine + Fumarate  (cytosol)
   Genes: 880592_._5_._peg_._1283

9. L-Aspartate ammonia-lyase, EC 3.5.1.38, 4.3.1.1
   L-Aspartate ⇌ NH3 + Fumarate  (cytosol)
   Genes: 880592_._5_._peg_._1331

10. Succinate-semialdehyde:NAD+ oxidoreductase, EC 1.2.1.16, 1.2.1.24
   H2O + NAD + 4-Oxobutanoate → NADH + Succinate + 2 H+  (cytosol)
   Genes: 880592_._5_._peg_._2141

11. Carbon-dioxide:ammonia ligase (ADP-forming,carbamate-phosphorylating), EC 6.3.4.16, 6.3.4.16-
   H2O + 2 ATP + CO2 + NH3 ⇌ 2 ADP + Phosphate + 3 H+ + Carbamoylphosphate  (cytosol)
   Genes: 880592_._5_._peg_._1015

12. L-Asparagine amidohydrolase, EC 3.5.1.1, 3.5.1.38
   H2O + L-Asparagine → NH3 + L-Aspartate  (cytosol)
   Genes: 880592_._5_._peg_._2758